Starch and sucrose metabolism in Bacteroides ovatus ATCC 8483
Subsystem of Bacteroides ovatus ATCC 8483 (cgj-tang/MAMBO_MCMC_run), a genome-scale metabolic model of Bacteroides ovatus ATCC 8483. It holds 10 reactions and 34 genes.
The model file names no subsystems; reactions are grouped by the subsystem or pathway that their identifiers have in BiGG, VMH, KEGG or MetaCyc, so a group may be only a fragment of its pathway.

1. alpha-amylase, extracellular (glygn2 -> glygn4), EC 3.2.1.1
   glycogen, structure 2 (glycogenin-1,6-{7[1,4-Glc], 4[1,4-Glc]}) + 8 Water => 8 D-glucose + glycogen, structure 4 (glycogenin-1,6-{2[1,4-Glc], [1,4-Glc]})  (extracellular)

2. oligo-1,6-glucosidase (glygn4 -> glygn5), extracellular, EC 3.2.1.10
   glycogen, structure 4 (glycogenin-1,6-{2[1,4-Glc], [1,4-Glc]}) + Water => D-glucose + glycogen, structure 5 (glycogenin-2[1,4-Glc])  (extracellular)

3. glucoamylase, extracellular (glygn5 -> malt), EC 3.2.1.3
   glycogen, structure 5 (glycogenin-2[1,4-Glc]) + Water => Tyr-194 of apo-glycogenin protein (primer for glycogen synthesis) + Maltose  (extracellular)

4. Amylopectin hydrolysis
   Amylopectin, 900 repeat units + 299 Water => 300 maltotriose  (extracellular)

5. 1,4-beta-D-Glucan glucohydrolase, EC 3.2.1.21
   cellobiose + Water => 2 D-glucose  (cytosol)
   Genes: 0000000.0.peg.1759 [g166] or (0000000.0.peg.1766 [g167] and 0000000.0.peg.1768 [g168]) or 0000000.0.peg.2011 [g169] or 0000000.0.peg.2224 [g170] or (0000000.0.peg.2236 [g171] and 0000000.0.peg.3564 [g172]) or 0000000.0.peg.2306 [g173] or 0000000.0.peg.2315 [g174] or 0000000.0.peg.2866 [g175] or 0000000.0.peg.2884 [g176] or 0000000.0.peg.3013 [g177] or 0000000.0.peg.4183 [g178] or 0000000.0.peg.4741 [g179] or (0000000.0.peg.816 [g180] and 0000000.0.peg.817 [g181])

6. beta-glucosidase (methyl-alpha-D-glucoside), EC 3.2.1.21
   Water + alpha-Methyl-D-glucoside <=> D-glucose + methanol  (cytosol)
   Genes: 0000000.0.peg.1759 [g166] or (0000000.0.peg.1766 [g167] and 0000000.0.peg.1768 [g168]) or 0000000.0.peg.2011 [g169] or 0000000.0.peg.2224 [g170] or (0000000.0.peg.2236 [g171] and 0000000.0.peg.3564 [g172]) or 0000000.0.peg.2306 [g173] or 0000000.0.peg.2315 [g174] or 0000000.0.peg.2866 [g175] or 0000000.0.peg.2884 [g176] or 0000000.0.peg.3013 [g177] or 0000000.0.peg.4183 [g178] or 0000000.0.peg.4741 [g179] or (0000000.0.peg.816 [g180] and 0000000.0.peg.817 [g181])

7. beta-glucosidase, EC 3.2.1.21
   Water + beta-Methylglucoside <=> D-glucose + methanol  (cytosol)
   Genes: 0000000.0.peg.1759 [g166] or (0000000.0.peg.1766 [g167] and 0000000.0.peg.1768 [g168]) or 0000000.0.peg.2011 [g169] or 0000000.0.peg.2224 [g170] or (0000000.0.peg.2236 [g171] and 0000000.0.peg.3564 [g172]) or 0000000.0.peg.2306 [g173] or 0000000.0.peg.2315 [g174] or 0000000.0.peg.2866 [g175] or 0000000.0.peg.2884 [g176] or 0000000.0.peg.3013 [g177] or 0000000.0.peg.4183 [g178] or 0000000.0.peg.4741 [g179] or (0000000.0.peg.816 [g180] and 0000000.0.peg.817 [g181])

8. 1,4-beta-D-Glucan glucohydrolase, reversible, EC 3.2.1.21
   cellobiose + Water <=> 2 beta D-glucose  (cytosol)
   Genes: 0000000.0.peg.1759 [g166] or (0000000.0.peg.1766 [g167] and 0000000.0.peg.1768 [g168]) or 0000000.0.peg.2011 [g169] or (0000000.0.peg.2224 [g170] and 0000000.0.peg.2497 [g182]) or (0000000.0.peg.2236 [g171] and 0000000.0.peg.3564 [g172]) or 0000000.0.peg.2306 [g173] or 0000000.0.peg.2315 [g174] or 0000000.0.peg.2322 [g183] or 0000000.0.peg.2330 [g184] or (0000000.0.peg.2849 [g185] and 0000000.0.peg.2850 [g186]) or 0000000.0.peg.2866 [g175] or 0000000.0.peg.2884 [g176] or 0000000.0.peg.3013 [g177] or 0000000.0.peg.4183 [g178] or 0000000.0.peg.4741 [g179] or (0000000.0.peg.816 [g180] and 0000000.0.peg.817 [g181]) or 0000000.0.peg.961 [g187]

9. Glycogen phosphorylase, EC 2.4.1.1
   Glycogen + proton + hydrogenphosphate <=> D-Glucose 1-phosphate + glycogen(n-1)  (cytosol)
   Genes: 0000000.0.peg.1709 [g348]

10. alpha-glucosidase, EC 3.2.1.20
   Water + Maltose => 2 D-glucose  (cytosol)
   Genes: 0000000.0.peg.1204 [g488] or 0000000.0.peg.134 [g489] or 0000000.0.peg.1463 [g490] or 0000000.0.peg.1470 [g491] or (0000000.0.peg.1733 [g492] and 0000000.0.peg.3933 [g493]) or 0000000.0.peg.1815 [g494] or 0000000.0.peg.2329 [g495] or 0000000.0.peg.2498 [g496] or 0000000.0.peg.3065 [g497] or 0000000.0.peg.4136 [g498]

Genes: 0000000.0.peg.1759, 0000000.0.peg.1766, 0000000.0.peg.1768, 0000000.0.peg.2011, 0000000.0.peg.2224, 0000000.0.peg.2236, 0000000.0.peg.3564, 0000000.0.peg.2306, 0000000.0.peg.2315, 0000000.0.peg.2866, 0000000.0.peg.2884, 0000000.0.peg.3013, 0000000.0.peg.4183, 0000000.0.peg.4741, 0000000.0.peg.816, 0000000.0.peg.817, 0000000.0.peg.2497, 0000000.0.peg.2322, 0000000.0.peg.2330, 0000000.0.peg.2849, 0000000.0.peg.2850, 0000000.0.peg.961, 0000000.0.peg.1709, 0000000.0.peg.1204, 0000000.0.peg.134, 0000000.0.peg.1463, 0000000.0.peg.1470, 0000000.0.peg.1733, 0000000.0.peg.3933, 0000000.0.peg.1815, 0000000.0.peg.2329, 0000000.0.peg.2498, 0000000.0.peg.3065, 0000000.0.peg.4136